Aminoacyl-tRNA biosynthesis in Streptococcus pyogenes
Subsystem of 1314.999 (emmamglass/Bacterial_Pathogens_GENRE_Database), a genome-scale metabolic model of Streptococcus pyogenes. It holds 22 reactions and 32 genes.
The model file names no subsystems; reactions are grouped by the subsystem or pathway that their identifiers have in BiGG, VMH, KEGG or MetaCyc, so a group may be only a fragment of its pathway.
Identifiers like sng:SNE_A16900 are KEGG genes, often of other species, which seem to stand in for this genome's matching genes.

1. L-Lysine:tRNALys ligase (AMP-forming) (rxn30164_c), EC 6.1.1.6
   L-Lysine + tRNA(Lys) + ATP <=> L-Lysyl-tRNA + PPi + AMP  (cytosol)
   Genes: sng:SNE_A16900 or spb:M28_Spy0474 or ahk:NCTC10172_01115

2. L-Serine:tRNA(Ser) ligase (AMP-forming) (rxn06446_c), EC 6.1.1.11
   tRNA(Ser) + ATP + L-Serine <=> L-Seryl-tRNA(Ser) + PPi + AMP + 2 H+  (cytosol)
   Genes: spy:SPy_1742

3. L-Tryptophan -tRNA(Trp) ligase (AMP-forming) (rxn30443_c), EC 6.1.1.2
   L-Tryptophan + tRNA(Trp) + ATP <=> L-Tryptophanyl-tRNA(Trp) + PPi + AMP + H+  (cytosol)
   Genes: spm:spyM18_2245

4. L-Leucine:tRNA(Leu) ligase (AMP-forming) (rxn30168_c), EC 6.1.1.4
   tRNA(Leu) + ATP + L-Leucine <=> L-Leucyl-tRNA + PPi + AMP + H+  (cytosol)
   Genes: spf:SpyM50141

5. Aspartyl-tRNA synthetase (rxn30161_c), EC 6.1.1.12, 6.1.1.23
   tRNA(Asp) + ATP + L-Aspartate <=> L-Aspartyl-tRNA(Asp) + PPi + AMP + H+  (cytosol)
   Genes: spm:spyM18_2188

6. Arginyl-tRNA synthetase (rxn30352_c), EC 6.1.1.19
   tRNA(Arg) + ATP + L-Arginine <=> L-Arginyl-tRNA + PPi + AMP + H+  (cytosol)
   Genes: spm:spyM18_2183

7. L-Tyrosine:tRNA(Tyr) ligase (AMP-forming) (rxn30167_c), EC 6.1.1.1
   tRNA(Tyr) + ATP + L-Tyrosine <=> L-Tyrosyl-tRNA(Tyr) + PPi + AMP + H+  (cytosol)
   Genes: mbc:MYB_02065 or spg:SpyM3_0073

8. Histidyl-tRNA synthetase (rxn30394_c), EC 6.1.1.21
   tRNA(His) + ATP + L-Histidine <=> L-Histidyl-tRNA(His) + PPi + AMP + H+  (cytosol)
   Genes: soz:Spy49_1769c or spz:M5005_Spy0466

9. L-Cysteine:tRNA(Cys) ligase (AMP-forming) (rxn06435_c), EC 6.1.1.16
   tRNA(Cys) + ATP + L-Cysteine <=> L-Cysteinyl-tRNA(Cys) + PPi + AMP + H+  (cytosol)
   Genes: spa:M6_Spy1663 or mpu:MYPU_1770

10. Glycine:tRNA(Gly) ligase (AMP-forming) (rxn35213_c), EC 6.1.1.14
   tRNA(Gly) + ATP + Glycine <=> Glycyl-tRNA(Gly) + PPi + AMP + H+  (cytosol)
   Genes: spb:M28_Spy1427 or spy:SPy_1689

11. Alanine---Trna Ligase (rxn34556_c), EC 6.1.1.7
   ATP + L-Alanine + tRNA(Ala) <=> PPi + AMP + H+ + L-Alanyl-tRNA  (cytosol)
   Genes: spb:M28_Spy1126

12. L-Phenylalanine:tRNA(Ala) ligase (AMP-forming) (rxn30163_c), EC 6.1.1.20
   tRNA(Phe) + ATP + L-Phenylalanine <=> L-Phenylalanyl-tRNA(Phe) + PPi + AMP + H+  (cytosol)
   Genes: spy:SPy_0768 or auh:AWM75_02330 or soz:Spy49_0597

13. Isoleucyl-tRNA synthetase (rxn30401_c), EC 6.1.1.5
   tRNA(Ile) + ATP + L-Isoleucine <=> L-Isoleucyl-tRNA(Ile) + PPi + AMP + H+  (cytosol)
   Genes: spi:MGAS10750_Spy1350 or gxl:H845_2502

14. Asparaginyl-Trna Synthetase, Miotchondrial (rxn30354_c), EC 6.1.1.22
   tRNA(Asn) + ATP + L-Asparagine <=> PPi + AMP + H+ + Asn-tRNA(Asn)  (cytosol)
   Genes: spy:SPy_0651 or spyh:L897_02540

15. Asp-tRNA(Asn):L-glutamine amido-ligase (ADP-forming) (rxn11595_c), EC 6.3.5.6
   Asn-tRNA(Asn) + ADP + Phosphate + L-Glutamate + 2 H+ <=> Asp-tRNA(Asn) + H2O + ATP + L-Glutamine  (cytosol)
   Genes: spb:M28_Spy1496 or spg:SpyM3_1539 or spi:MGAS10750_Spy1568

16. Glu-Trna(Gln):L-Glutamine Amido-Ligase(Adp-Forming) (rxn10534_c), EC 6.3.5.7
   H2O + ATP + L-Glutamine + Glu-tRNA(Gln) <=> Gln-tRNA(Gln) + ADP + Phosphate + L-Glutamate + H+  (cytosol)
   Genes: spb:M28_Spy1496 or spg:SpyM3_1539 or spi:MGAS10750_Spy1568

17. Glutamate-Trna Ligase (Glutamyl-Trna Synthetase) (Glurs), Putative (rxn31244_c), EC 6.1.1.24
   tRNA(Gln) + ATP + L-Glutamate <=> Glu-tRNA(Gln) + PPi + AMP  (cytosol)
   Genes: spy:SPy_0239

18. L-Threonine:tRNA(Thr) ligase (AMP-forming) (rxn30166_c), EC 6.1.1.3
   L-Threonine + tRNA(Thr) + ATP <=> L-Threonyl-tRNA(Thr) + PPi + AMP + 2 H+  (cytosol)
   Genes: spm:spyM18_0576

19. L-Methionine:tRNAMet ligase (AMP-forming) (rxn30165_c), EC 6.1.1.10
   tRNA(Met) + ATP + L-Methionine <=> PPi + AMP + H+ + L-Methionyl-tRNA  (cytosol)
   Genes: spg:SpyM3_0300

20. L-Methionine:tRNAMet ligase (AMP-forming) (rxn06443_c), EC 6.1.1.10
   tRNA(Met) + ATP + L-Methionine <=> L-Methionyl-tRNA + PPi + AMP + H+  (cytosol)

21. L-Valine:tRNAVal ligase (AMP-forming) (rxn35534_c), EC 6.1.1.9
   tRNA(Val) + ATP + L-Valine <=> L-Valyl-tRNA(Val) + PPi + AMP + H+  (cytosol)
   Genes: spj:MGAS2096_Spy1311

22. L-Proline:tRNA(Pro) ligase (AMP-forming) (rxn06445_c), EC 6.1.1.15
   tRNA(Pro) + ATP + L-Proline <=> L-Prolyl-tRNA(Pro) + PPi + AMP + 2 H+  (cytosol)
   Genes: spi:MGAS10750_Spy1767